Nucleotide Salvage Pathway in an organism or community that the file does not name
Subsystem of GCF_964249795.1 (pascalaldo/bigg_models_data), a genome-scale metabolic model of an organism or community that the file does not name. It holds 89 reactions and 82 genes.
The model file names no subsystems; reactions are grouped by the subsystem or pathway that their identifiers have in BiGG, VMH, KEGG or MetaCyc, so a group may be only a fragment of its pathway.

1. Adenylate kinase, EC 2.7.4.3
   AMP + ATP <-> 2 ADP  (cytosol)
   Genes: CLOINNGCF_964249795_14355

2. Adentylate kinase (GTP), EC 2.7.4.10, 2.7.4.4
   AMP + GTP <-> ADP + GDP  (cytosol)
   Genes: CLOINNGCF_964249795_14355

3. Adenylate cyclase, EC 4.6.1.1
   ATP -> CAMP + Diphosphate  (cytosol)
   Genes: CLOINNGCF_964249795_11275 or CLOINNGCF_964249795_12485

4. 3',5'-cyclic-nucleotide phosphodiesterase, EC 3.1.4.17, 3.1.4.53
   CAMP + H2O -> AMP + H+  (cytosol)
   Genes: CLOINNGCF_964249795_08085 or CLOINNGCF_964249795_18005

5. ADPribose diphosphatase, EC 3.6.1.13
   ADPribose + H2O -> AMP + 2 H+ + Alpha-D-Ribose 5-phosphate  (cytosol)
   Genes: CLOINNGCF_964249795_10395 or CLOINNGCF_964249795_17440

6. ATP amine hydrolysis (spontaneous), EC 3.5.4.17, 3.5.4.18
   ATP + H2O + H+ -> ITP + Ammonium  (cytosol)
   Genes: none (spontaneous)

7. Adentylate kinase (ITP)
   AMP + ITP <-> ADP + IDP  (cytosol)
   Genes: CLOINNGCF_964249795_14355

8. Nucleoside triphosphate pyrophosphorylase (itp), EC 3.6.1.-, 3.6.1.8, 3.6.1.9
   H2O + ITP -> H+ + IMP + Diphosphate  (cytosol)
   Genes: CLOINNGCF_964249795_12515 or CLOINNGCF_964249795_16740

9. 5'-nucleotidase (IMP), EC 3.1.3.5, 3.1.3.99
   H2O + IMP -> Inosine + Phosphate  (cytosol)
   Genes: CLOINNGCF_964249795_03355

10. Inosine hydrolase, EC 3.2.2.1, 3.2.2.2, 3.2.2.8
   H2O + Inosine -> Hypoxanthine + D-Ribose  (cytosol)
   Genes: CLOINNGCF_964249795_14875

11. Hypoxanthine dehydrogenase, EC 1.17.1.4
   H2O + Hypoxanthine + NAD+ -> H+ + NADH + Xanthine  (cytosol)
   Genes: (CLOINNGCF_964249795_05185 and CLOINNGCF_964249795_05190) or (CLOINNGCF_964249795_05185 and CLOINNGCF_964249795_05190 and CLOINNGCF_964249795_05195)

12. Purine-nucleoside phosphorylase (Xanthosine), EC 2.4.2.-, 2.4.2.1
   Phosphate + Xanthosine <-> Alpha-D-Ribose 1-phosphate + Xanthine  (cytosol)
   Genes: CLOINNGCF_964249795_01200 or CLOINNGCF_964249795_19700

13. Purine-nucleoside phosphorylase (Adenosine), EC 2.4.2.1
   Adenosine + Phosphate <-> Adenine + Alpha-D-Ribose 1-phosphate  (cytosol)
   Genes: CLOINNGCF_964249795_01200 or CLOINNGCF_964249795_18595 or CLOINNGCF_964249795_19700

14. Adenine deaminase, EC 3.5.4.2
   Adenine + H2O + H+ -> Hypoxanthine + Ammonium  (cytosol)
   Genes: CLOINNGCF_964249795_11570 or CLOINNGCF_964249795_15450

15. Hypoxanthine phosphoribosyltransferase (Hypoxanthine), EC 2.4.2.8
   Hypoxanthine + 5-Phospho-alpha-D-ribose 1-diphosphate -> IMP + Diphosphate  (cytosol)
   Genes: CLOINNGCF_964249795_07670

16. Purine-nucleoside phosphorylase (Inosine), EC 2.4.2.1, 2.4.2.15
   Inosine + Phosphate <-> Hypoxanthine + Alpha-D-Ribose 1-phosphate  (cytosol)
   Genes: CLOINNGCF_964249795_01200 or CLOINNGCF_964249795_19700

17. Purine-nucleoside phosphorylase (Deoxyinosine), EC 2.4.2.1, 2.4.2.4
   Deoxyinosine + Phosphate <-> 2-Deoxy-D-ribose 1-phosphate + Hypoxanthine  (cytosol)
   Genes: CLOINNGCF_964249795_01200 or CLOINNGCF_964249795_19700

18. Deoxyuridine phosphorylase, EC 2.4.2.1, 2.4.2.2, 2.4.2.3, 2.4.2.4
   Deoxyuridine + Phosphate <-> 2-Deoxy-D-ribose 1-phosphate + Uracil  (cytosol)
   Genes: CLOINNGCF_964249795_01200 or CLOINNGCF_964249795_03110

19. Purine-nucleoside phosphorylase (Deoxyadenosine), EC 2.4.2.1
   Deoxyadenosine + Phosphate <-> 2-Deoxy-D-ribose 1-phosphate + Adenine  (cytosol)
   Genes: CLOINNGCF_964249795_01200 or CLOINNGCF_964249795_19700

20. Purine-nucleoside phosphorylase (Deoxyguanosine), EC 2.4.2.1, 2.4.2.4
   Deoxyguanosine + Phosphate <-> 2-Deoxy-D-ribose 1-phosphate + Guanine  (cytosol)
   Genes: CLOINNGCF_964249795_01200 or CLOINNGCF_964249795_19700

21. Thymidine phosphorylase, EC 2.4.2.2, 2.4.2.4
   Phosphate + Thymidine <-> 2-Deoxy-D-ribose 1-phosphate + Thymine  (cytosol)
   Genes: CLOINNGCF_964249795_03110

22. Guanine deaminase, EC 3.5.4.3
   Guanine + H2O + H+ -> Ammonium + Xanthine  (cytosol)
   Genes: CLOINNGCF_964249795_06435

23. Xanthine phosphoribosyltransferase, EC 2.4.2.22, 2.4.2.8
   5-Phospho-alpha-D-ribose 1-diphosphate + Xanthine -> Diphosphate + Xanthosine 5'-phosphate  (cytosol)
   Genes: CLOINNGCF_964249795_21520

24. Guanine phosphoribosyltransferase, EC 2.4.2.22, 2.4.2.7, 2.4.2.8
   Guanine + 5-Phospho-alpha-D-ribose 1-diphosphate -> GMP + Diphosphate  (cytosol)
   Genes: CLOINNGCF_964249795_07670

25. Guanylate kinase (GMP:ATP), EC 2.7.4.8
   ATP + GMP <-> ADP + GDP  (cytosol)
   Genes: CLOINNGCF_964249795_11775

26. Purine-nucleoside phosphorylase (Guanosine), EC 2.4.2.1, 2.4.2.15
   Guanosine + Phosphate <-> Guanine + Alpha-D-Ribose 1-phosphate  (cytosol)
   Genes: CLOINNGCF_964249795_01200 or CLOINNGCF_964249795_19700

27. Pyrimidine-nucleoside phosphorylase (uracil), EC 2.4.2.2, 2.4.2.3
   Phosphate + Uridine <-> Alpha-D-Ribose 1-phosphate + Uracil  (cytosol)
   Genes: CLOINNGCF_964249795_03110 or CLOINNGCF_964249795_12920

28. Uracil phosphoribosyltransferase, EC 2.4.2.9
   5-Phospho-alpha-D-ribose 1-diphosphate + Uracil -> Diphosphate + UMP  (cytosol)
   Genes: CLOINNGCF_964249795_00910 or CLOINNGCF_964249795_04200

29. 5'-nucleotidase (UMP), EC 3.1.3.5
   H2O + UMP -> Phosphate + Uridine  (cytosol)
   Genes: CLOINNGCF_964249795_00995

30. Uridine kinase  ATPUridine, EC 2.7.1.213, 2.7.1.48
   ATP + Uridine -> ADP + H+ + UMP  (cytosol)
   Genes: CLOINNGCF_964249795_12580 or CLOINNGCF_964249795_17045

31. UMP kinase, EC 2.7.4.14, 2.7.4.22, 2.7.4.4
   ATP + UMP <-> ADP + UDP  (cytosol)
   Genes: CLOINNGCF_964249795_02900 or CLOINNGCF_964249795_03535

32. Uridine kinase (GTP:Uridine), EC 2.7.1.48
   GTP + Uridine -> GDP + H+ + UMP  (cytosol)
   Genes: CLOINNGCF_964249795_12580 or CLOINNGCF_964249795_17045

33. Adenine phosphoribosyltransferase, EC 2.4.2.7, 2.4.2.8
   Adenine + 5-Phospho-alpha-D-ribose 1-diphosphate -> AMP + Diphosphate  (cytosol)
   Genes: CLOINNGCF_964249795_17235

34. Cytidine deaminase, EC 3.5.4.5
   Cytidine + H2O + H+ -> Ammonium + Uridine  (cytosol)
   Genes: CLOINNGCF_964249795_03665

35. ATP:cytidine 5'-phosphotransferase, EC 2.7.1.213, 2.7.1.48
   ATP + Cytidine -> ADP + CMP + H+  (cytosol)
   Genes: CLOINNGCF_964249795_12580 or CLOINNGCF_964249795_17045

36. Cytidine kinase (GTP), EC 2.7.1.213, 2.7.1.48
   Cytidine + GTP -> CMP + GDP + H+  (cytosol)
   Genes: CLOINNGCF_964249795_12580 or CLOINNGCF_964249795_17045

37. Cytidylate kinase (CMP), EC 2.7.4.14, 2.7.4.25
   ATP + CMP <-> ADP + CDP  (cytosol)
   Genes: CLOINNGCF_964249795_03535

38. Nucleoside-diphosphate kinase (ATP:CDP), EC 2.7.4.6
   ATP + CDP <-> ADP + CTP  (cytosol)
   Genes: CLOINNGCF_964249795_18990

39. Nucleoside triphosphate pyrophosphorylase (ctp), EC 3.6.1.65, 3.6.1.8, 3.6.1.9
   CTP + H2O -> CMP + H+ + Diphosphate  (cytosol)
   Genes: CLOINNGCF_964249795_14210

40. Ribonucleoside triphosphate reductase  CTP, EC 1.17.4.2
   CTP + Reduced thioredoxin -> DCTP + H2O + Oxidized thioredoxin  (cytosol)
   Genes: CLOINNGCF_964249795_01550 or CLOINNGCF_964249795_03015 or CLOINNGCF_964249795_10135 or CLOINNGCF_964249795_11175

41. DCTP deaminase, EC 3.5.4.13
   DCTP + H2O + H+ -> DUTP + Ammonium  (cytosol)
   Genes: CLOINNGCF_964249795_01015

42. DUTP diphosphatase, EC 3.6.1.-, 3.6.1.23, 3.6.1.9
   DUTP + H2O -> DUMP + H+ + Diphosphate  (cytosol)
   Genes: CLOINNGCF_964249795_02035

43. 5'-nucleotidase (dUMP), EC 3.1.3.5, 3.1.3.89
   DUMP + H2O -> Deoxyuridine + Phosphate  (cytosol)
   Genes: CLOINNGCF_964249795_00995

44. Deoxyuridine kinase (ATP:Deoxyuridine), EC 2.7.1.145, 2.7.1.21
   ATP + Deoxyuridine -> ADP + DUMP + H+  (cytosol)
   Genes: CLOINNGCF_964249795_04685

45. Uridylate kinase (dUMP), EC 2.7.4.13, 2.7.4.4, 2.7.4.9
   ATP + DUMP <-> ADP + DUDP  (cytosol)
   Genes: CLOINNGCF_964249795_02900 or CLOINNGCF_964249795_03535 or CLOINNGCF_964249795_05305

46. Nucleoside-diphosphate kinase (ATP:dUDP), EC 2.7.4.6
   ATP + DUDP <-> ADP + DUTP  (cytosol)
   Genes: CLOINNGCF_964249795_18990

47. Nucleoside-diphosphate kinase (ATP:dCDP), EC 2.7.4.6
   ATP + DCDP <-> ADP + DCTP  (cytosol)
   Genes: CLOINNGCF_964249795_18990

48. Nucleoside triphosphate pyrophosphorylase (dctp), EC 3.6.1.12, 3.6.1.65, 3.6.1.9
   DCTP + H2O -> DCMP + H+ + Diphosphate  (cytosol)
   Genes: CLOINNGCF_964249795_04565 or CLOINNGCF_964249795_14210

49. Cytidylate kinase (dCMP), EC 2.7.4.13, 2.7.4.14, 2.7.4.25
   ATP + DCMP <-> ADP + DCDP  (cytosol)
   Genes: CLOINNGCF_964249795_03535

50. Pyruvate kinase(4), EC 2.7.1.40
   CDP + H+ + Phosphoenolpyruvate -> CTP + Pyruvate  (cytosol)
   Genes: CLOINNGCF_964249795_16575

51. Ribonucleoside-diphosphate reductase (CDP), EC 1.17.4.1
   CDP + Reduced thioredoxin -> DCDP + H2O + Oxidized thioredoxin  (cytosol)
   Genes: CLOINNGCF_964249795_01550 or CLOINNGCF_964249795_03015 or CLOINNGCF_964249795_08740 or CLOINNGCF_964249795_10245 or CLOINNGCF_964249795_13615 or CLOINNGCF_964249795_14600 or (CLOINNGCF_964249795_08745 and CLOINNGCF_964249795_08750)

52. Deoxycytidine deaminase, EC 3.5.4.5
   Deoxycytidine + H2O + H+ -> Deoxyuridine + Ammonium  (cytosol)
   Genes: CLOINNGCF_964249795_01015 or CLOINNGCF_964249795_03665

53. Deoxyguanylate kinase (dGMP:ATP), EC 2.7.4.12, 2.7.4.13, 2.7.4.8
   ATP + DGMP <-> ADP + DGDP  (cytosol)
   Genes: CLOINNGCF_964249795_11775

54. Nucleoside-diphosphate kinase (ATP:dGDP), EC 2.7.4.6
   ATP + DGDP <-> ADP + DGTP  (cytosol)
   Genes: CLOINNGCF_964249795_18990

55. Nucleoside triphosphate tripolyhydrolase, EC 3.1.5.1
   DGTP + H2O -> Deoxyguanosine + Inorganic triphosphate  (cytosol)
   Genes: CLOINNGCF_964249795_01525

56. Diguanylate cyclase
   2 GTP -> Cyclic diguanosine monophosphate + 2 Diphosphate  (cytosol)
   Genes: CLOINNGCF_964249795_00875 or CLOINNGCF_964249795_02045 or CLOINNGCF_964249795_06240 or CLOINNGCF_964249795_09500 or CLOINNGCF_964249795_11365 or CLOINNGCF_964249795_12010 or CLOINNGCF_964249795_12355 or CLOINNGCF_964249795_12390 or CLOINNGCF_964249795_15000 or CLOINNGCF_964249795_16840 or CLOINNGCF_964249795_17565 or CLOINNGCF_964249795_18000 or CLOINNGCF_964249795_19490 or CLOINNGCF_964249795_20220 or CLOINNGCF_964249795_20320

57. GTP amine hydrolysis (spontaneous)
   GTP + H2O + H+ -> Ammonium + XTP  (cytosol)
   Genes: none (spontaneous)

58. Nucleoside triphosphate pyrophosphorylase (xtp), EC 3.6.1.-, 3.6.1.66
   H2O + XTP -> H+ + Diphosphate + Xanthosine 5'-phosphate  (cytosol)
   Genes: CLOINNGCF_964249795_12515 or CLOINNGCF_964249795_16740

59. Guanylate cyclase, EC 4.6.1.1, 4.6.1.2
   GTP -> 3',5'-Cyclic GMP + Diphosphate  (cytosol)
   Genes: CLOINNGCF_964249795_03995 or CLOINNGCF_964249795_06035 or CLOINNGCF_964249795_06240 or CLOINNGCF_964249795_12485 or CLOINNGCF_964249795_18405 or CLOINNGCF_964249795_20220

60. 3',5'-cyclic-nucleotide phosphodiesterase, EC 3.1.4.17, 3.1.4.35
   3',5'-Cyclic GMP + H2O -> GMP + H+  (cytosol)
   Genes: CLOINNGCF_964249795_08085 or CLOINNGCF_964249795_10305 or CLOINNGCF_964249795_18000 or CLOINNGCF_964249795_18005 or CLOINNGCF_964249795_20220

61. Linear diguanylate phosphodiesterase
   5-Phosphoguanylyl(3->5)guanosine + H2O -> 2 GMP + H+  (cytosol)
   Genes: CLOINNGCF_964249795_07870

62. Nucleoside-diphosphate kinase (ATP:GDP), EC 2.7.4.6
   ATP + GDP <-> ADP + GTP  (cytosol)
   Genes: CLOINNGCF_964249795_18990

63. Nucleoside-diphosphate kinase (ATP:UDP), EC 2.7.4.6
   ATP + UDP <-> ADP + UTP  (cytosol)
   Genes: CLOINNGCF_964249795_18990

64. Nucleoside triphosphate pyrophosphorylase (utp), EC 3.6.1.8, 3.6.1.9
   H2O + UTP -> H+ + Diphosphate + UMP  (cytosol)
   Genes: CLOINNGCF_964249795_05420

65. Ribonucleoside triphosphate reductase  UTP, EC 1.17.4.2
   Reduced thioredoxin + UTP -> DUTP + H2O + Oxidized thioredoxin  (cytosol)
   Genes: CLOINNGCF_964249795_01550 or CLOINNGCF_964249795_03015 or CLOINNGCF_964249795_10135 or CLOINNGCF_964249795_11175

66. Nicotinate-nucleotide adenylyltransferase, EC 2.7.7.1, 2.7.7.18
   ATP + H+ + Nicotinate D-ribonucleotide <-> Deamino-NAD+ + Diphosphate  (cytosol)
   Genes: CLOINNGCF_964249795_02585

67. 5'-nucleotidase (AMP), EC 3.1.3.5
   AMP + H2O -> Adenosine + Phosphate  (cytosol)
   Genes: CLOINNGCF_964249795_03355

68. Adenosine kinase, EC 2.7.1.20, 2.7.1.74
   Adenosine + ATP -> ADP + AMP + H+  (cytosol)
   Genes: CLOINNGCF_964249795_14355

69. Nucleoside-triphosphatase (GTP), EC 3.6.1.15, 3.6.1.5, 3.6.5.1, 3.6.5.2, 3.6.5.3, 3.6.5.4, 3.6.5.5, 3.6.5.6
   GTP + H2O -> GDP + H+ + Phosphate  (cytosol)
   Genes: CLOINNGCF_964249795_06565 or CLOINNGCF_964249795_08370 or CLOINNGCF_964249795_17315 or CLOINNGCF_964249795_22150 or (CLOINNGCF_964249795_01520 and CLOINNGCF_964249795_22150 and CLOINNGCF_964249795_22155)

70. Pyruvate kinase(2), EC 2.7.1.40
   H+ + Phosphoenolpyruvate + UDP -> Pyruvate + UTP  (cytosol)
   Genes: CLOINNGCF_964249795_16575

71. Pyruvate kinase(3), EC 2.7.1.40
   GDP + H+ + Phosphoenolpyruvate -> GTP + Pyruvate  (cytosol)
   Genes: CLOINNGCF_964249795_16575

72. Ribonucleoside-diphosphate reductase (ADP), EC 1.17.4.1
   ADP + Reduced thioredoxin -> DADP + H2O + Oxidized thioredoxin  (cytosol)
   Genes: CLOINNGCF_964249795_01550 or CLOINNGCF_964249795_03015 or CLOINNGCF_964249795_08740 or CLOINNGCF_964249795_10245 or CLOINNGCF_964249795_13615 or CLOINNGCF_964249795_14600 or (CLOINNGCF_964249795_08745 and CLOINNGCF_964249795_08750)

73. Deoxyadenylate kinase, EC 2.7.4.11, 2.7.4.13, 2.7.4.3
   ATP + DAMP <-> ADP + DADP  (cytosol)
   Genes: CLOINNGCF_964249795_14355

74. Nucleoside-diphosphate kinase (ATP:dADP), EC 2.7.4.6
   ATP + DADP <-> ADP + DATP  (cytosol)
   Genes: CLOINNGCF_964249795_18990

75. DATP amine hydrolysis (spontaneous)
   DATP + H2O + H+ -> DITP(4-) + Ammonium  (cytosol)
   Genes: none (spontaneous)

76. Nucleoside-triphosphatase (dITP)
   DITP(4-) + H2O -> DIDP; 2'-deoxyinosine-5'-diphosphate(3-) + H+ + Phosphate  (cytosol)
   Genes: CLOINNGCF_964249795_16740

77. Nucleoside triphosphate pyrophosphorylase (ditp), EC 3.6.1.-, 3.6.1.66
   DITP(4-) + H2O -> DIMP C10H12N4O7P + H+ + Diphosphate  (cytosol)
   Genes: CLOINNGCF_964249795_12515 or CLOINNGCF_964249795_16740

78. 5'-nucleotidase (dIMP)
   DIMP C10H12N4O7P + H2O -> Deoxyinosine + Phosphate  (cytosol)

79. Nucleoside triphosphate pyrophosphorylase (datp), EC 3.6.1.19, 3.6.1.9
   DATP + H2O -> DAMP + H+ + Diphosphate  (cytosol)
   Genes: CLOINNGCF_964249795_04565

80. Ribonucleoside-diphosphate reductase (GDP), EC 1.17.4.1
   GDP + Reduced thioredoxin -> DGDP + H2O + Oxidized thioredoxin  (cytosol)
   Genes: CLOINNGCF_964249795_01550 or CLOINNGCF_964249795_03015 or CLOINNGCF_964249795_08740 or CLOINNGCF_964249795_10245 or CLOINNGCF_964249795_13615 or CLOINNGCF_964249795_14600 or (CLOINNGCF_964249795_08745 and CLOINNGCF_964249795_08750)

81. Ribonucleoside-diphosphate reductase (UDP), EC 1.17.4.1
   Reduced thioredoxin + UDP -> DUDP + H2O + Oxidized thioredoxin  (cytosol)
   Genes: CLOINNGCF_964249795_01550 or CLOINNGCF_964249795_03015 or CLOINNGCF_964249795_08740 or CLOINNGCF_964249795_10245 or CLOINNGCF_964249795_13615 or CLOINNGCF_964249795_14600 or (CLOINNGCF_964249795_08745 and CLOINNGCF_964249795_08750)

82. Ribonucleoside triphosphate reductase  ATP, EC 1.17.4.2
   ATP + Reduced thioredoxin -> DATP + H2O + Oxidized thioredoxin  (cytosol)
   Genes: CLOINNGCF_964249795_01550 or CLOINNGCF_964249795_03015 or CLOINNGCF_964249795_10135 or CLOINNGCF_964249795_11175

83. Ribonucleoside triphosphate reductase  GTP, EC 1.17.4.2
   GTP + Reduced thioredoxin -> DGTP + H2O + Oxidized thioredoxin  (cytosol)
   Genes: CLOINNGCF_964249795_01550 or CLOINNGCF_964249795_03015 or CLOINNGCF_964249795_10135 or CLOINNGCF_964249795_11175

84. Xanthosine hydrolase, EC 3.2.2.1
   H2O + Xanthosine -> D-Ribose + Xanthine  (cytosol)
   Genes: CLOINNGCF_964249795_14875

85. DTMP kinase, EC 2.7.4.12, 2.7.4.13, 2.7.4.9
   ATP + DTMP <-> ADP + DTDP  (cytosol)
   Genes: CLOINNGCF_964249795_11215

86. Nucleoside-diphosphate kinase (ATP:dTDP), EC 2.7.4.6
   ATP + DTDP <-> ADP + DTTP  (cytosol)
   Genes: CLOINNGCF_964249795_18990

87. Nucleoside triphosphate pyrophosphorylase (dttp), EC 3.6.1.19, 3.6.1.9
   DTTP + H2O -> DTMP + H+ + Diphosphate  (cytosol)
   Genes: CLOINNGCF_964249795_04565 or CLOINNGCF_964249795_05420

88. 5'-nucleotidase (dTMP), EC 3.1.3.35, 3.1.3.5, 3.1.3.89
   DTMP + H2O -> Phosphate + Thymidine  (cytosol)
   Genes: CLOINNGCF_964249795_00995

89. Thymidine kinase (ATP:thymidine), EC 2.7.1.145, 2.7.1.21
   ATP + Thymidine -> ADP + DTMP + H+  (cytosol)
   Genes: CLOINNGCF_964249795_04685

Genes: CLOINNGCF_964249795_11570, CLOINNGCF_964249795_15450, CLOINNGCF_964249795_14355, CLOINNGCF_964249795_11275, CLOINNGCF_964249795_12485, CLOINNGCF_964249795_10395, CLOINNGCF_964249795_17440, CLOINNGCF_964249795_17235, CLOINNGCF_964249795_03665, CLOINNGCF_964249795_12580, CLOINNGCF_964249795_17045, CLOINNGCF_964249795_03535, CLOINNGCF_964249795_01015, CLOINNGCF_964249795_11775, CLOINNGCF_964249795_00875, CLOINNGCF_964249795_02045, CLOINNGCF_964249795_06240, CLOINNGCF_964249795_09500, CLOINNGCF_964249795_11365, CLOINNGCF_964249795_12010, CLOINNGCF_964249795_12355, CLOINNGCF_964249795_12390, CLOINNGCF_964249795_15000, CLOINNGCF_964249795_16840, CLOINNGCF_964249795_17565, CLOINNGCF_964249795_18000, CLOINNGCF_964249795_19490, CLOINNGCF_964249795_20220, CLOINNGCF_964249795_20320, CLOINNGCF_964249795_11215, CLOINNGCF_964249795_04685, CLOINNGCF_964249795_01200, CLOINNGCF_964249795_03110, CLOINNGCF_964249795_02035, CLOINNGCF_964249795_03995, CLOINNGCF_964249795_06035, CLOINNGCF_964249795_18405, CLOINNGCF_964249795_06435, CLOINNGCF_964249795_07670, CLOINNGCF_964249795_05185, CLOINNGCF_964249795_05190, CLOINNGCF_964249795_05195, CLOINNGCF_964249795_14875, CLOINNGCF_964249795_07870, CLOINNGCF_964249795_18990, CLOINNGCF_964249795_02585, CLOINNGCF_964249795_00995, CLOINNGCF_964249795_03355, CLOINNGCF_964249795_16740, CLOINNGCF_964249795_06565, CLOINNGCF_964249795_08370, CLOINNGCF_964249795_17315, CLOINNGCF_964249795_22150, CLOINNGCF_964249795_01520, CLOINNGCF_964249795_22155, CLOINNGCF_964249795_12515, CLOINNGCF_964249795_04565, CLOINNGCF_964249795_14210, CLOINNGCF_964249795_05420, CLOINNGCF_964249795_01525, CLOINNGCF_964249795_08085, CLOINNGCF_964249795_18005, CLOINNGCF_964249795_10305, CLOINNGCF_964249795_18595, CLOINNGCF_964249795_19700, CLOINNGCF_964249795_16575, CLOINNGCF_964249795_12920, CLOINNGCF_964249795_01550, CLOINNGCF_964249795_03015, CLOINNGCF_964249795_08740, CLOINNGCF_964249795_10245, CLOINNGCF_964249795_13615, CLOINNGCF_964249795_14600, CLOINNGCF_964249795_08745, CLOINNGCF_964249795_08750, CLOINNGCF_964249795_10135, CLOINNGCF_964249795_11175, CLOINNGCF_964249795_02900, CLOINNGCF_964249795_00910, CLOINNGCF_964249795_04200, CLOINNGCF_964249795_05305, CLOINNGCF_964249795_21520